HepG2_ecModel_batch (SysBioChalmers/EnzymeConstrained_humanModels): Transport (part 10 of 78)
Organism: an organism or community that the file does not name
16366 reactions and 2061 genes.
The model file names no subsystems; reactions are grouped by the subsystem or pathway that their identifiers have in BiGG, VMH, KEGG or MetaCyc, so a group may be only a fragment of its pathway.

reaction | equation | compartment | EC | gene rule | PMID
HMR_6983No2: (No2) | pmet_HMR_6983 [cytosol] + 0.000106838 prot_O60568 [extracellular] => CO2 [cytosol] + H2O [cytosol] + procollagen-5-hydroxy-L-lysine [cytosol] + succinate [cytosol] | several | - | - | -
HMR_6984No1: (No1) | 0.000106838 prot_O60568 [extracellular] + pmet_HMR_6984 [cytosol] => 5-(D-galactosyloxy)-L-lysine-procollagen [cytosol] + UDP [cytosol] | several | - | - | -
draw_prot_O60658 | 93.3032 prot_pool [peroxisome] => prot_O60658 [extracellular] | several | - | PDE8A | -
HMR_4014No2: (No2) | pmet_HMR_4014 [cytosol] + 4.14594e-05 prot_O60658 [extracellular] => AMP [cytosol] | several | - | - | -
HMR_4048No2: (No2) | 0.000233427 prot_O60658 [extracellular] + pmet_HMR_4048 [cytosol] => GMP [cytosol] | several | - | - | -
HMR_8083No2: (No2) | 0.000233427 prot_O60658 [extracellular] + pmet_HMR_8083 [nucleus] => GMP [nucleus] | several | - | - | -
HMR_8085No2: (No2) | 0.000233427 prot_O60658 [extracellular] + pmet_HMR_8085 [Golgi apparatus] => GMP [Golgi apparatus] | several | - | - | -
HMR_8087No2: (No2) | 4.14594e-05 prot_O60658 [extracellular] + pmet_HMR_8087 [Golgi apparatus] => AMP [Golgi apparatus] | several | - | - | -
draw_prot_O60671 | 31.8269 prot_pool [peroxisome] => prot_O60671 [extracellular] | several | - | RAD1 [unknown_64] | -
HMR_7163No1: (No1) | pmet_HMR_7163 [cytosol] + 0.00106428 prot_O60671 [extracellular] => 0.3 dAMP [cytosol] + 0.2 dCMP [cytosol] + 0.2 dGMP [cytosol] + 0.3 dTMP [cytosol] | several | - | - | -
HMR_7164No1: (No1) | 0.00106428 prot_O60671 [extracellular] + pmet_HMR_7164 [cytosol] => 0.18 AMP [cytosol] + 0.3 CMP [cytosol] + 0.34 GMP [cytosol] + 0.18 UMP [cytosol] | several | - | - | -
draw_prot_O60673 | 352.773 prot_pool [peroxisome] => prot_O60673 [extracellular] | several | - | REV3L [unknown_65] | -
HMR_7160No1: (No1) | pmet_HMR_7160 [cytosol] + 0.00677507 prot_O60673 [extracellular] => DNA [cytosol] + PPi [cytosol] | several | - | - | -
draw_prot_O60674 | 130.672 prot_pool [peroxisome] => prot_O60674 [extracellular] | several | - | JAK2 | -
HMR_7617No14: (No14) | pmet_HMR_7617 [cytosol] + 5.05051e-06 prot_O60674 [extracellular] => tyrosine-phosphate [cytosol] + ADP [cytosol] | several | - | - | -
draw_prot_O60701 | 55.0235 prot_pool [peroxisome] => prot_O60701 [extracellular] | several | - | UGDH | -
draw_prot_O60725 | 31.9377 prot_pool [peroxisome] => prot_O60725 [extracellular] | several | - | ICMT [unknown_66] | -
HMR_7168No1: (No1) | S-farnesyl-L-cysteine [cytosol] + SAM [cytosol] + 0.000222222 prot_O60725 [extracellular] => S-farnesyl-L-cysteine-methyl ester [cytosol] + SAH [cytosol] | several | - | - | -
draw_prot_O60729 | 56.801 prot_pool [peroxisome] => prot_O60729 [extracellular] | several | - | CDC14B | -
HMR_7618No9: (No9) | pmet_HMR_7618 [cytosol] + 1.07666e-06 prot_O60729 [extracellular] => L-tyrosine [cytosol] + Pi [cytosol] | several | - | - | -
draw_prot_O60733 | 89.9023 prot_pool [peroxisome] => prot_O60733 [extracellular] | several | - | PLA2G6 | -
HMR_5254No6: (No6) | pmet_HMR_5254 [lysosome] + 1.32749e-08 prot_O60733 [extracellular] => 2-lysolecithin pool [lysosome] + fatty acid-LD-PC pool [lysosome] | several | - | - | -
HMR_0630No6: (No6) | 1.32749e-08 prot_O60733 [extracellular] + pmet_HMR_0630 [cytosol] => 2-lysolecithin pool [cytosol] + fatty acid-LD-PC pool [cytosol] | several | - | - | -
HMR_0643No6: (No6) | 1.32749e-08 prot_O60733 [extracellular] + pmet_HMR_0643 [cytosol] => 1-acyl-PE pool [cytosol] + fatty acid-LD-PE pool [cytosol] | several | - | - | -
HMR_7603No6: (No6) | 1.32749e-08 prot_O60733 [extracellular] + pmet_HMR_7603 [cytosol] => 1-(1-alkenyl)-sn-glycero-3-phosphoethanolamine [cytosol] + fatty acid-LD-TG2 pool [cytosol] | several | - | - | -
HMR_7615No6: (No6) | 1.32749e-08 prot_O60733 [extracellular] + pmet_HMR_7615 [cytosol] => 1-organyl-2-lyso-sn-glycero-3-phosphocholine [cytosol] + fatty acid-LD-TG2 pool [cytosol] | several | - | - | -
draw_prot_O60762 | 29.634 prot_pool [peroxisome] => prot_O60762 [extracellular] | several | - | DPM1 [unknown_67] | -
HMR_7271No1: (No1) | pmet_HMR_7271 [cytosol] + 95.7854 prot_O60762 [extracellular] => dolichyl-phosphate-D-mannose [cytosol] + GDP [cytosol] | several | - | - | -
draw_prot_O60825 | 58.4762 prot_pool [peroxisome] => prot_O60825 [extracellular] | several | - | PFKFB2 | -
HMR_4297No2: (No2) | pmet_HMR_4297 [cytosol] + 0.00198413 prot_O60825 [extracellular] => ADP [cytosol] + fructose-2,6-bisphosphate [cytosol] | several | - | - | -
HMR_4706No4: (No4) | 0.000621427 prot_O60825 [extracellular] + pmet_HMR_4706 [cytosol] => fructose-6-phosphate [cytosol] + Pi [cytosol] | several | - | - | -
draw_prot_O60906 | 47.6452 prot_pool [peroxisome] => prot_O60906 [extracellular] | several | - | SMPD2 | -
HMR_0795No1: (No1) | pmet_HMR_0795 [cytosol] + 6.19302e-07 prot_O60906 [extracellular] => ceramide pool [cytosol] + phosphocholine [cytosol] | several | - | - | -
HMR_8246No1: (No1) | 6.19302e-07 prot_O60906 [extracellular] + pmet_HMR_8246 [cytosol] => phosphocholine [cytosol] + sphingosine [cytosol] | several | - | - | -
HMR_0797No1: (No1) | 6.19302e-07 prot_O60906 [extracellular] + pmet_HMR_0797 [lysosome] => ceramide pool [lysosome] + phosphocholine [lysosome] | several | - | - | -
HMR_8211No1: (No1) | ceramide pool [lysosome] + H2O [lysosome] + 3.04664e-05 prot_Q13510 [extracellular] => fatty acid-LD-TG1 pool [lysosome] + sphingosine [lysosome] | several | - | - | -
draw_prot_O60909 | 41.972 prot_pool [peroxisome] => prot_O60909 [extracellular] | several | - | B4GALT2 | -
HMR_7674No2: (No2) | pmet_HMR_7674 [Golgi apparatus] + 5.46162e-08 prot_O60909 [extracellular] => lactose [Golgi apparatus] + UDP [Golgi apparatus] | several | - | - | -
HMR_7333No2: (No2) | 1.09232e-07 prot_O60909 [extracellular] + pmet_HMR_7333 [Golgi apparatus] => l2fn2m2masn [Golgi apparatus] + 2 UDP [Golgi apparatus] | several | - | - | -
HMR_0765No8: (No8) | 5.46162e-08 prot_O60909 [extracellular] + pmet_HMR_0765 [endoplasmic reticulum] => LacCer pool [endoplasmic reticulum] + UDP [endoplasmic reticulum] | several | - | - | -
HMR_0875No2: (No2) | 5.46162e-08 prot_O60909 [extracellular] + pmet_HMR_0875 [cytosol] => paragloboside [cytosol] + UDP [cytosol] | several | - | - | -
HMR_0890No2: (No2) | 5.46162e-08 prot_O60909 [extracellular] + pmet_HMR_0890 [cytosol] => nLc6Cer [cytosol] + UDP [cytosol] | several | - | - | -
HMR_0924No8: (No8) | 5.46162e-08 prot_O60909 [extracellular] + pmet_HMR_0924 [cytosol] => digalactosylceramide [cytosol] + UDP [cytosol] | several | - | - | -
HMR_0925No8: (No8) | 5.46162e-08 prot_O60909 [extracellular] + pmet_HMR_0925 [Golgi apparatus] => digalactosylceramide [Golgi apparatus] + UDP [Golgi apparatus] | several | - | - | -
HMR_0926No8: (No8) | 5.46162e-08 prot_O60909 [extracellular] + pmet_HMR_0926 [cytosol] => LacCer pool [cytosol] + UDP [cytosol] | several | - | - | -
HMR_7337No2: (No2) | 5.46162e-08 prot_O60909 [extracellular] + pmet_HMR_7337 [Golgi apparatus] => keratan sulfate I biosynthesis, precursor 3 [Golgi apparatus] + UDP [Golgi apparatus] | several | - | - | -
HMR_7340No2: (No2) | 5.46162e-08 prot_O60909 [extracellular] + pmet_HMR_7340 [Golgi apparatus] => keratan sulfate I biosynthesis, precursor 6 [Golgi apparatus] + UDP [Golgi apparatus] | several | - | - | -
HMR_7343No2: (No2) | 5.46162e-08 prot_O60909 [extracellular] + pmet_HMR_7343 [Golgi apparatus] => keratan sulfate I biosynthesis, precursor 9 [Golgi apparatus] + UDP [Golgi apparatus] | several | - | - | -
HMR_7346No2: (No2) | 5.46162e-08 prot_O60909 [extracellular] + pmet_HMR_7346 [Golgi apparatus] => keratan sulfate I biosynthesis, precursor 12 [Golgi apparatus] + UDP [Golgi apparatus] | several | - | - | -
HMR_7349No2: (No2) | 5.46162e-08 prot_O60909 [extracellular] + pmet_HMR_7349 [Golgi apparatus] => keratan sulfate I biosynthesis, precursor 15 [Golgi apparatus] + UDP [Golgi apparatus] | several | - | - | -
HMR_7352No2: (No2) | 5.46162e-08 prot_O60909 [extracellular] + pmet_HMR_7352 [Golgi apparatus] => keratan sulfate I biosynthesis, precursor 18 [Golgi apparatus] + UDP [Golgi apparatus] | several | - | - | -
HMR_7355No2: (No2) | 5.46162e-08 prot_O60909 [extracellular] + pmet_HMR_7355 [Golgi apparatus] => keratan sulfate I biosynthesis, precursor 21 [Golgi apparatus] + UDP [Golgi apparatus] | several | - | - | -
HMR_7358No2: (No2) | 5.46162e-08 prot_O60909 [extracellular] + pmet_HMR_7358 [Golgi apparatus] => keratan sulfate I biosynthesis, precursor 24 [Golgi apparatus] + UDP [Golgi apparatus] | several | - | - | -
HMR_7361No2: (No2) | 5.46162e-08 prot_O60909 [extracellular] + pmet_HMR_7361 [Golgi apparatus] => keratan sulfate I biosynthesis, precursor 27 [Golgi apparatus] + UDP [Golgi apparatus] | several | - | - | -
HMR_7364No2: (No2) | 5.46162e-08 prot_O60909 [extracellular] + pmet_HMR_7364 [Golgi apparatus] => keratan sulfate I biosynthesis, precursor 30 [Golgi apparatus] + UDP [Golgi apparatus] | several | - | - | -
HMR_7367No2: (No2) | 5.46162e-08 prot_O60909 [extracellular] + pmet_HMR_7367 [Golgi apparatus] => keratan sulfate I biosynthesis, precursor 33 [Golgi apparatus] + UDP [Golgi apparatus] | several | - | - | -
HMR_7370No2: (No2) | 5.46162e-08 prot_O60909 [extracellular] + pmet_HMR_7370 [Golgi apparatus] => keratan sulfate I biosynthesis, precursor 36 [Golgi apparatus] + UDP [Golgi apparatus] | several | - | - | -
HMR_7443No2: (No2) | 5.46162e-08 prot_O60909 [extracellular] + pmet_HMR_7443 [Golgi apparatus] => keratan sulfate II biosynthesis, precursor 2 [Golgi apparatus] + UDP [Golgi apparatus] | several | - | - | -
HMR_7445No2: (No2) | 5.46162e-08 prot_O60909 [extracellular] + pmet_HMR_7445 [Golgi apparatus] => keratan sulfate II biosynthesis, precursor 4 [Golgi apparatus] + UDP [Golgi apparatus] | several | - | - | -
HMR_7448No2: (No2) | 5.46162e-08 prot_O60909 [extracellular] + pmet_HMR_7448 [Golgi apparatus] => keratan sulfate II biosynthesis, precursor 7 [Golgi apparatus] + UDP [Golgi apparatus] | several | - | - | -
HMR_7451No2: (No2) | 5.46162e-08 prot_O60909 [extracellular] + pmet_HMR_7451 [Golgi apparatus] => keratan sulfate II biosynthesis, precursor 10 [Golgi apparatus] + UDP [Golgi apparatus] | several | - | - | -
HMR_7471No2: (No2) | 1.09232e-07 prot_O60909 [extracellular] + pmet_HMR_7471 [Golgi apparatus] => keratan sulfate II (core 4-linked), biosynthesis, precursor 1 [Golgi apparatus] + 2 UDP [Golgi apparatus] | several | - | - | -
HMR_7474No2: (No2) | 5.46162e-08 prot_O60909 [extracellular] + pmet_HMR_7474 [Golgi apparatus] => keratan sulfate II (core 4-linked), biosynthesis, precursor 4 [Golgi apparatus] + UDP [Golgi apparatus] | several | - | - | -
HMR_7477No2: (No2) | 5.46162e-08 prot_O60909 [extracellular] + pmet_HMR_7477 [Golgi apparatus] => keratan sulfate II (core 4-linked), biosynthesis, precursor 7 [Golgi apparatus] + UDP [Golgi apparatus] | several | - | - | -
HMR_7480No2: (No2) | 5.46162e-08 prot_O60909 [extracellular] + pmet_HMR_7480 [Golgi apparatus] => keratan sulfate II (core 4-linked), biosynthesis, precursor 10 [Golgi apparatus] + UDP [Golgi apparatus] | several | - | - | -
draw_prot_O60911 | 37.3289 prot_pool [peroxisome] => prot_O60911 [extracellular] | several | - | CTSV [unknown_68] | -
draw_prot_O75063 | 46.4321 prot_pool [peroxisome] => prot_O75063 [extracellular] | several | - | FAM20B [unknown_69] | -
HMR_4182No1: (No1) | pmet_HMR_4182 [cytosol] + 8.68056e-05 prot_O75063 [extracellular] => CMP [cytosol] + GDP [cytosol] | several | - | - | -
draw_prot_O75110 | 118.581 prot_pool [peroxisome] => prot_O75110 [extracellular] | several | - | ATP9A [unknown_70] | -
draw_prot_O75116 | 160.898 prot_pool [peroxisome] => prot_O75116 [extracellular] | several | - | ROCK2 [unknown_71] | -
HMR_9577No141: (No141) | pmet_HMR_9577 [cytosol] + 1.73611 prot_O75116 [extracellular] => ADP [cytosol] + phosphoprotein [cytosol] | several | - | - | -
draw_prot_O75147 | 206.945 prot_pool [peroxisome] => prot_O75147 [extracellular] | several | - | OBSL1 | -
HMR_9493No2: (No2) | pmet_HMR_9493 [cytosol] + 5.37288e-05 prot_O75147 [extracellular] => [myosin light chain]-phosphate [cytosol] + ADP [cytosol] | several | - | - | -
draw_prot_O75191 | 58.3817 prot_pool [peroxisome] => prot_O75191 [extracellular] | several | - | XYLB | -
draw_prot_O75192 | 28.353 prot_pool [peroxisome] => prot_O75192 [extracellular] | several | - | PEX11A [unknown_72] | -
HMR_0030No25: (No25) | pmet_HMR_0030 [cytosol] + 6.61376e-11 prot_O75192 [extracellular] => activation-ppara [nucleus] | several | - | - | -
draw_prot_O75223 | 21.0074 prot_pool [peroxisome] => prot_O75223 [extracellular] | several | - | GGCT [unknown_73] | -
HMR_4708No1: (No1) | pmet_HMR_4708 [cytosol] + 1.51791e-05 prot_O75223 [extracellular] => 5-oxoproline [cytosol] + cysteine [cytosol] | several | - | - | -
HMR_8770No1: (No1) | 1.51791e-05 prot_O75223 [extracellular] + pmet_HMR_8770 [extracellular] => 5-oxoproline [cytosol] + alanine [cytosol] | several | - | - | -
draw_prot_O75251 | 23.5635 prot_pool [peroxisome] => prot_O75251 [extracellular] | several | - | NDUFS7 [unknown_74] | -
HMR_6921No10: (No10) | pmet_HMR_6921 [mitochondria] + 2.37417e-07 prot_O75251 [extracellular] => 4 H+ [cytosol] + NAD+ [mitochondria] + ubiquinol [mitochondria] | several | - | - | -
draw_prot_O75306 | 52.5453 prot_pool [peroxisome] => prot_O75306 [extracellular] | several | - | NDUFS2 | -
HMR_6921No24: (No24) | pmet_HMR_6921 [mitochondria] + 2.37417e-07 prot_O75306 [extracellular] => 4 H+ [cytosol] + NAD+ [mitochondria] + ubiquinol [mitochondria] | several | - | - | -
draw_prot_O75319 | 38.9385 prot_pool [peroxisome] => prot_O75319 [extracellular] | several | - | DUSP11 | -
HMR_7618No36: (No36) | pmet_HMR_7618 [cytosol] + 2.86074e-07 prot_O75319 [extracellular] => L-tyrosine [cytosol] + Pi [cytosol] | several | - | - | -
HMR_6545No11: (No11) | 2.86074e-07 prot_O75319 [extracellular] + pmet_HMR_6545 [cytosol] => 1-phosphatidyl-1D-myo-inositol-3-phosphate [cytosol] + Pi [cytosol] | several | - | - | -
HMR_6547No11: (No11) | 2.86074e-07 prot_O75319 [extracellular] + pmet_HMR_6547 [cytosol] => PI pool [cytosol] + Pi [cytosol] | several | - | - | -
HMR_6557No11: (No11) | 2.86074e-07 prot_O75319 [extracellular] + pmet_HMR_6557 [cytosol] => 1-phosphatidyl-1D-myo-inositol-3,4-bisphosphate [cytosol] + Pi [cytosol] | several | - | - | -
HMR_6591No11: (No11) | 2.86074e-07 prot_O75319 [extracellular] + pmet_HMR_6591 [cytosol] => 1-phosphatidyl-1D-myo-inositol-5-phosphate [cytosol] + Pi [cytosol] | several | - | - | -
HMR_9578No37: (No37) | 2.86074e-07 prot_O75319 [extracellular] + pmet_HMR_9578 [cytosol] => [protein] [cytosol] + Pi [cytosol] | several | - | - | -
draw_prot_O75340 | 21.8683 prot_pool [peroxisome] => prot_O75340 [extracellular] | several | - | PDCD6 [unknown_75] | -
HMR_7267No1: (No1) | beta-D-mannosyldiacetylchitobiosyldiphosphodolichol [cytosol] + GDP-mannose [cytosol] + 95.7854 prot_O75340 [extracellular] => alpha-D-mannosyl-beta-D-mannosyl-diacetylchitobiosyldiphosphodolichol [cytosol] + GDP [cytosol] | several | - | - | -
HMR_7268No1: (No1) | alpha-D-mannosyl-beta-D-mannosyl-diacetylchitobiosyldiphosphodolichol [cytosol] + GDP-mannose [cytosol] + 95.7854 prot_O75340 [extracellular] => G00005 [cytosol] + GDP [cytosol] | several | - | - | -
HMR_7269No1: (No1) | G00005 [cytosol] + GDP-mannose [cytosol] + 95.7854 prot_Q2TAA5 [extracellular] => G10526 [cytosol] + GDP [cytosol] | several | - | - | -
HMR_7270No1: (No1) | G10526 [cytosol] + GDP-mannose [cytosol] + 95.7854 prot_Q2TAA5 [extracellular] => G00006 [cytosol] + GDP [cytosol] | several | - | - | -
draw_prot_O75348 | 13.7574 prot_pool [peroxisome] => prot_O75348 [extracellular] | several | - | ATP6V1G1 [unknown_76] | -
HMR_6916No75: (No75) | pmet_HMR_6916 [mitochondria] + 1.16713e-06 prot_O75348 [extracellular] => ATP [mitochondria] + 4 H+ [mitochondria] + H2O [mitochondria] | several | - | - | -
draw_prot_O75354 | 53.2456 prot_pool [peroxisome] => prot_O75354 [extracellular] | several | - | ENTPD6 | -
HMR_3998No6: (No6) | pmet_HMR_3998 [cytosol] + 1.16713e-06 prot_O75354 [extracellular] => AMP [cytosol] + Pi [cytosol] | several | - | - | -
HMR_4059No6: (No6) | 1.16713e-06 prot_O75354 [extracellular] + pmet_HMR_4059 [endoplasmic reticulum] => Pi [endoplasmic reticulum] + UMP [endoplasmic reticulum] | several | - | - | -
HMR_8485No3: (No3) | 1.16713e-06 prot_O75354 [extracellular] + pmet_HMR_8485 [Golgi apparatus] => Pi [Golgi apparatus] + UMP [Golgi apparatus] | several | - | - | -
draw_prot_O75356 | 47.5167 prot_pool [peroxisome] => prot_O75356 [extracellular] | several | - | ENTPD5 [unknown_77] | -
HMR_3998No4: (No4) | pmet_HMR_3998 [cytosol] + 1.16713e-06 prot_O75356 [extracellular] => AMP [cytosol] + Pi [cytosol] | several | - | - | -
HMR_4059No4: (No4) | 7.25268e-08 prot_O75356 [extracellular] + pmet_HMR_4059 [endoplasmic reticulum] => Pi [endoplasmic reticulum] + UMP [endoplasmic reticulum] | several | - | - | -
draw_prot_O75365 | 19.5346 prot_pool [peroxisome] => prot_O75365 [extracellular] | several | - | PTP4A3 | -
HMR_7618No55: (No55) | pmet_HMR_7618 [cytosol] + 1.07666e-06 prot_O75365 [extracellular] => L-tyrosine [cytosol] + Pi [cytosol] | several | - | - | -
draw_prot_O75380 | 13.7114 prot_pool [peroxisome] => prot_O75380 [extracellular] | several | - | NDUFS6 [unknown_78] | -
HMR_6921No20: (No20) | pmet_HMR_6921 [mitochondria] + 2.37417e-07 prot_O75380 [extracellular] => 4 H+ [cytosol] + NAD+ [mitochondria] + ubiquinol [mitochondria] | several | - | - | -
draw_prot_O75385 | 112.631 prot_pool [peroxisome] => prot_O75385 [extracellular] | several | - | ULK1 | -
HMR_9577No237: (No237) | pmet_HMR_9577 [cytosol] + 1.73611 prot_O75385 [extracellular] => ADP [cytosol] + phosphoprotein [cytosol] | several | - | - | -
draw_prot_O75390 | 51.712 prot_pool [peroxisome] => prot_O75390 [extracellular] | several | - | CS [unknown_79] | -
draw_prot_O75414 | 21.1421 prot_pool [peroxisome] => prot_O75414 [extracellular] | several | - | NME6 | -
HMR_4016No4: (No4) | pmet_HMR_4016 [cytosol] + 5.62303e-06 prot_O75414 [extracellular] => ATP [cytosol] + GDP [cytosol] | several | - | - | -
HMR_4018No4: (No4) | 5.62303e-06 prot_O75414 [extracellular] + pmet_HMR_4018 [mitochondria] => ATP [mitochondria] + GDP [mitochondria] | several | - | - | -
HMR_4044No4: (No4) | 1.98413e-07 prot_O75414 [extracellular] + pmet_HMR_4044 [cytosol] => ATP [cytosol] + dADP [cytosol] | several | - | - | -
HMR_4291No4: (No4) | 1.98413e-07 prot_O75414 [extracellular] + pmet_HMR_4291 [cytosol] => ATP [cytosol] + IDP [cytosol] | several | - | - | -
HMR_4420No4: (No4) | 1.98413e-07 prot_O75414 [extracellular] + pmet_HMR_4420 [mitochondria] => ATP [mitochondria] + dADP [mitochondria] | several | - | - | -
HMR_4570No4: (No4) | 1.98413e-07 prot_O75414 [extracellular] + pmet_HMR_4570 [cytosol] => ATP [cytosol] + dGDP [cytosol] | several | - | - | -
HMR_4572No4: (No4) | 1.98413e-07 prot_O75414 [extracellular] + pmet_HMR_4572 [mitochondria] => ATP [mitochondria] + dGDP [mitochondria] | several | - | - | -
HMR_4006No4: (No4) | 1.98413e-07 prot_O75414 [extracellular] + pmet_HMR_4006 [cytosol] => ATP [cytosol] + UDP [cytosol] | several | - | - | -
HMR_4028No4: (No4) | 1.213e-06 prot_O75414 [extracellular] + pmet_HMR_4028 [cytosol] => ATP [cytosol] + CDP [cytosol] | several | - | - | -
HMR_4030No4: (No4) | 1.213e-06 prot_O75414 [extracellular] + pmet_HMR_4030 [mitochondria] => ATP [mitochondria] + CDP [mitochondria] | several | - | - | -
HMR_4670No4: (No4) | 1.98413e-07 prot_O75414 [extracellular] + pmet_HMR_4670 [cytosol] => ATP [cytosol] + dCDP [cytosol] | several | - | - | -
HMR_4673No4: (No4) | 1.98413e-07 prot_O75414 [extracellular] + pmet_HMR_4673 [cytosol] => ATP [cytosol] + dUDP [cytosol] | several | - | - | -
HMR_4675No4: (No4) | 1.05219e-06 prot_O75414 [extracellular] + pmet_HMR_4675 [mitochondria] => ADP [mitochondria] + dUTP [mitochondria] | several | - | - | -
HMR_6614No4: (No4) | 1.98413e-07 prot_O75414 [extracellular] + pmet_HMR_6614 [cytosol] => dATP [cytosol] + dTDP [cytosol] | several | - | - | -
HMR_6615No4: (No4) | 1.98413e-07 prot_O75414 [extracellular] + pmet_HMR_6615 [mitochondria] => dATP [mitochondria] + dTDP [mitochondria] | several | - | - | -
HMR_6616No4: (No4) | 1.98413e-07 prot_O75414 [extracellular] + pmet_HMR_6616 [nucleus] => dATP [nucleus] + dTDP [nucleus] | several | - | - | -
HMR_4635No4: (No4) | 1.98413e-07 prot_O75414 [extracellular] + pmet_HMR_4635 [cytosol] => ATP [cytosol] + dTDP [cytosol] | several | - | - | -
HMR_7878No4: (No4) | 1.98413e-07 prot_O75414 [extracellular] + pmet_HMR_7878 [cytosol] => ATP [cytosol] + dIDP [cytosol] | several | - | - | -
HMR_4016_REVNo4: (reversible) (No4) | 1.05219e-06 prot_O75414 [extracellular] + pmet_HMR_4016_REV [cytosol] => ADP [cytosol] + GTP [cytosol] | several | - | - | -
HMR_4018_REVNo4: (reversible) (No4) | 1.05219e-06 prot_O75414 [extracellular] + pmet_HMR_4018_REV [mitochondria] => ADP [mitochondria] + GTP [mitochondria] | several | - | - | -
HMR_4044_REVNo4: (reversible) (No4) | 1.05219e-06 prot_O75414 [extracellular] + pmet_HMR_4044_REV [cytosol] => ADP [cytosol] + dATP [cytosol] | several | - | - | -
HMR_4291_REVNo4: (reversible) (No4) | 1.05219e-06 prot_O75414 [extracellular] + pmet_HMR_4291_REV [cytosol] => ADP [cytosol] + ITP [cytosol] | several | - | - | -
HMR_4570_REVNo4: (reversible) (No4) | 1.05219e-06 prot_O75414 [extracellular] + pmet_HMR_4570_REV [cytosol] => ADP [cytosol] + dGTP [cytosol] | several | - | - | -
HMR_4006_REVNo4: (reversible) (No4) | 1.05219e-06 prot_O75414 [extracellular] + pmet_HMR_4006_REV [cytosol] => ADP [cytosol] + UTP [cytosol] | several | - | - | -
HMR_4028_REVNo4: (reversible) (No4) | 1.05219e-06 prot_O75414 [extracellular] + pmet_HMR_4028_REV [cytosol] => ADP [cytosol] + CTP [cytosol] | several | - | - | -
HMR_4030_REVNo4: (reversible) (No4) | 1.05219e-06 prot_O75414 [extracellular] + pmet_HMR_4030_REV [mitochondria] => ADP [mitochondria] + CTP [mitochondria] | several | - | - | -
HMR_4670_REVNo4: (reversible) (No4) | 1.05219e-06 prot_O75414 [extracellular] + pmet_HMR_4670_REV [cytosol] => ADP [cytosol] + dCTP [cytosol] | several | - | - | -
HMR_4673_REVNo4: (reversible) (No4) | 1.05219e-06 prot_O75414 [extracellular] + pmet_HMR_4673_REV [cytosol] => ADP [cytosol] + dUTP [cytosol] | several | - | - | -
HMR_6614_REVNo4: (reversible) (No4) | 2.08855e-05 prot_O75414 [extracellular] + pmet_HMR_6614_REV [cytosol] => dADP [cytosol] + dTTP [cytosol] | several | - | - | -
HMR_6615_REVNo4: (reversible) (No4) | 2.08855e-05 prot_O75414 [extracellular] + pmet_HMR_6615_REV [mitochondria] => dADP [mitochondria] + dTTP [mitochondria] | several | - | - | -
HMR_6616_REVNo4: (reversible) (No4) | 2.08855e-05 prot_O75414 [extracellular] + pmet_HMR_6616_REV [nucleus] => dADP [nucleus] + dTTP [nucleus] | several | - | - | -
HMR_4635_REVNo4: (reversible) (No4) | 2.08855e-05 prot_O75414 [extracellular] + pmet_HMR_4635_REV [cytosol] => ADP [cytosol] + dTTP [cytosol] | several | - | - | -
HMR_7878_REVNo4: (reversible) (No4) | 1.05219e-06 prot_O75414 [extracellular] + pmet_HMR_7878_REV [cytosol] => ADP [cytosol] + dITP [cytosol] | several | - | - | -
draw_prot_O75417 | 289.617 prot_pool [peroxisome] => prot_O75417 [extracellular] | several | - | POLQ [unknown_80] | -
HMR_7160No3: (No3) | pmet_HMR_7160 [cytosol] + 0.00677507 prot_O75417 [extracellular] => DNA [cytosol] + PPi [cytosol] | several | - | - | -
draw_prot_O75420 | 114.601 prot_pool [peroxisome] => prot_O75420 [extracellular] | several | - | GIGYF1 | -
HMR_0581No1: (No1) | pmet_HMR_0581 [mitochondria] + 3.1141e-05 prot_O75420 [extracellular] => CDP-diacylglycerol-CL pool [mitochondria] + PPi [mitochondria] | several | - | - | -
HMR_0582No1: (No1) | CDP-diacylglycerol-CL pool [mitochondria] + sn-glycerol-3-phosphate [mitochondria] + 2.31481e-05 prot_Q32NB8 [extracellular] => CMP [mitochondria] + PGP-CL pool [mitochondria] | several | - | - | -
HMR_0586No1: (No1) | CDP-diacylglycerol-CL pool [mitochondria] + PG-CL pool [mitochondria] + 67.7507 prot_Q9UJA2 [extracellular] => CL pool [mitochondria] + CMP [mitochondria] | several | - | - | -
HMR_0607No1: (No1) | 3.47222e-05 prot_O75420 [extracellular] + pmet_HMR_0607 [cytosol] => CTP [cytosol] + phosphatidate-LD-PI pool [cytosol] | several | - | - | -
HMR_0607_REVNo1: (reversible) (No1) | 3.1141e-05 prot_O75420 [extracellular] + pmet_HMR_0607_REV [cytosol] => CDP-diacylglycerol-LD-PI pool [cytosol] + PPi [cytosol] | several | - | - | -
draw_prot_O75438 | 6.96113 prot_pool [peroxisome] => prot_O75438 [extracellular] | several | - | NDUFB1 | -
HMR_6921No34: (No34) | pmet_HMR_6921 [mitochondria] + 2.37417e-07 prot_O75438 [extracellular] => 4 H+ [cytosol] + NAD+ [mitochondria] + ubiquinol [mitochondria] | several | - | - | -
draw_prot_O75449 | 55.9644 prot_pool [peroxisome] => prot_O75449 [extracellular] | several | - | KATNA1 [unknown_81] | -
HMR_6916No129: (No129) | pmet_HMR_6916 [mitochondria] + 2.13675e-05 prot_O75449 [extracellular] => ATP [mitochondria] + 4 H+ [mitochondria] + H2O [mitochondria] | several | - | - | -
draw_prot_O75460 | 109.734 prot_pool [peroxisome] => prot_O75460 [extracellular] | several | - | ERN1 | -
HMR_9577No239: (No239) | pmet_HMR_9577 [cytosol] + 1.73611 prot_O75460 [extracellular] => ADP [cytosol] + phosphoprotein [cytosol] | several | - | - | -
draw_prot_O75489 | 30.2412 prot_pool [peroxisome] => prot_O75489 [extracellular] | several | - | NDUFS3 | -
HMR_6921No46: (No46) | pmet_HMR_6921 [mitochondria] + 2.37417e-07 prot_O75489 [extracellular] => 4 H+ [cytosol] + NAD+ [mitochondria] + ubiquinol [mitochondria] | several | - | - | -
draw_prot_O75509 | 71.8444 prot_pool [peroxisome] => prot_O75509 [extracellular] | several | - | TNFRSF21 [unknown_82] | -
HMR_0025No7: (No7) | pmet_HMR_0025 [nucleus] + 5.96474e-06 prot_O75509 [extracellular] => activation-ppara [cytosol] | several | - | - | -
draw_prot_O75521 | 43.5847 prot_pool [peroxisome] => prot_O75521 [extracellular] | several | - | ECI2 | -
HMR_3447No3: (No3) | pmet_HMR_3447 [mitochondria] + 1.0175e-05 prot_O75521 [extracellular] => trans-2-cis,cis,cis-8,11,14-eicosatetraenoyl-CoA [mitochondria] | several | - | - | -
HMR_3458No2: (No2) | 1.0175e-05 prot_O75521 [extracellular] + pmet_HMR_3458 [mitochondria] => trans,cis,cis-2,7,10-hexadecatrienoyl-CoA [mitochondria] | several | - | - | -
HMR_3462No3: (No3) | 1.0175e-05 prot_O75521 [extracellular] + pmet_HMR_3462 [peroxisome] => trans-2-cis,cis,cis-8,11,14-eicosatetraenoyl-CoA [peroxisome] | several | - | - | -
HMR_3463No1: (No1) | H2O [peroxisome] + trans-2-cis,cis,cis-8,11,14-eicosatetraenoyl-CoA [peroxisome] + 1.52877e-07 prot_Q08426 [extracellular] => 3(S)-hydroxy-dihomo-gamma-linolenoyl-CoA [peroxisome] | several | - | - | -
HMR_3472No3: (No3) | 1.0175e-05 prot_O75521 [extracellular] + pmet_HMR_3472 [peroxisome] => trans,cis,cis-2,7,10-hexadecatrienoyl-CoA [peroxisome] | several | - | - | -
HMR_1298No3: (No3) | 1.0175e-05 prot_O75521 [extracellular] + pmet_HMR_1298 [peroxisome] => 18-COOH-(15E)-dinor-LTE4-CoA [peroxisome] | several | - | - | -
HMR_3355No3: (No3) | 1.0175e-05 prot_O75521 [extracellular] + pmet_HMR_3355 [peroxisome] => (3Z)-dodecenoyl-CoA [peroxisome] | several | - | - | -
HMR_3375No3: (No3) | 1.0175e-05 prot_O75521 [extracellular] + pmet_HMR_3375 [peroxisome] => (5Z)-dodecenoyl-CoA [peroxisome] | several | - | - | -
HMR_3316No3: (No3) | 1.0175e-05 prot_O75521 [extracellular] + pmet_HMR_3316 [peroxisome] => H2O2 [peroxisome] + trans,cis-lauro-2,6-dienoyl-CoA [peroxisome] | several | - | - | -
HMR_3317No1: (No1) | H2O [peroxisome] + trans,cis-lauro-2,6-dienoyl-CoA [peroxisome] + 1.52877e-07 prot_Q08426 [extracellular] => (3S)-3-hydroxydodec-cis-6-enoyl-CoA [peroxisome] | several | - | - | -
HMR_3323No3: (No3) | 1.0175e-05 prot_O75521 [extracellular] + pmet_HMR_3323 [peroxisome] => trans-3-decenoyl-CoA [peroxisome] | several | - | - | -
HMR_3272No3: (No3) | 1.0175e-05 prot_O75521 [extracellular] + pmet_HMR_3272 [mitochondria] => (5Z)-dodecenoyl-CoA [mitochondria] | several | - | - | -
HMR_3239No3: (No3) | 1.0175e-05 prot_O75521 [extracellular] + pmet_HMR_3239 [mitochondria] => (3Z)-dodecenoyl-CoA [mitochondria] | several | - | - | -
HMR_3288No3: (No3) | 1.0175e-05 prot_O75521 [extracellular] + pmet_HMR_3288 [mitochondria] => FADH2 [mitochondria] + trans,cis-lauro-2,6-dienoyl-CoA [mitochondria] | several | - | - | -
HMR_3298No2: (No2) | 1.0175e-05 prot_O75521 [extracellular] + pmet_HMR_3298 [mitochondria] => trans-3-decenoyl-CoA [mitochondria] | several | - | - | -
HMR_6433No24: (No24) | 1.0175e-05 prot_O75521 [extracellular] + pmet_HMR_6433 [mitochondria] => 9-carboxy-alpha-tocotrienol [mitochondria] + acetyl-CoA [mitochondria] + AMP [mitochondria] + H2O2 [mitochondria] + NADH [mitochondria] + PPi [mitochondria] | several | - | - | -
HMR_6435No24: (No24) | 1.0175e-05 prot_O75521 [extracellular] + pmet_HMR_6435 [mitochondria] => 5-carboxy-alpha-chromanol [mitochondria] + acetyl-CoA [mitochondria] + AMP [mitochondria] + H2O2 [mitochondria] + NADH [mitochondria] + PPi [mitochondria] | several | - | - | -
HMR_6448No24: (No24) | 1.0175e-05 prot_O75521 [extracellular] + pmet_HMR_6448 [mitochondria] => 9-carboxy-gamma-tocotrienol [mitochondria] + acetyl-CoA [mitochondria] + AMP [mitochondria] + H2O2 [mitochondria] + NADH [mitochondria] + PPi [mitochondria] | several | - | - | -
HMR_6451No24: (No24) | 1.0175e-05 prot_O75521 [extracellular] + pmet_HMR_6451 [mitochondria] => 5-carboxy-gamma-chromanol [mitochondria] + acetyl-CoA [mitochondria] + AMP [mitochondria] + H2O2 [mitochondria] + NADH [mitochondria] + PPi [mitochondria] | several | - | - | -
HMR_1298_REVNo3: (reversible) (No3) | 1.0175e-05 prot_O75521 [extracellular] + pmet_HMR_1298_REV [peroxisome] => 16e-18-oxo-18-CoA-dinor-LTE4 [peroxisome] | several | - | - | -
HMR_1299No1: (No1) | 16e-18-oxo-18-CoA-dinor-LTE4 [peroxisome] + H2O [peroxisome] + 1.52877e-07 prot_Q08426 [extracellular] => 16(S)-hydroxy-18-oxo-18-CoA-LTE4 [peroxisome] | several | - | - | -
HMR_3355_REVNo3: (reversible) (No3) | 1.0175e-05 prot_O75521 [extracellular] + pmet_HMR_3355_REV [peroxisome] => (2E)-dodecenoyl-CoA [peroxisome] | several | - | - | -
HMR_3375_REVNo3: (reversible) (No3) | 1.0175e-05 prot_O75521 [extracellular] + pmet_HMR_3375_REV [peroxisome] => (2E)-dodecenoyl-CoA [peroxisome] | several | - | - | -
HMR_3323_REVNo3: (reversible) (No3) | 1.0175e-05 prot_O75521 [extracellular] + pmet_HMR_3323_REV [peroxisome] => (2E)-decenoyl-CoA [peroxisome] | several | - | - | -
HMR_3272_REVNo3: (reversible) (No3) | 1.0175e-05 prot_O75521 [extracellular] + pmet_HMR_3272_REV [mitochondria] => (2E)-dodecenoyl-CoA [mitochondria] | several | - | - | -
HMR_3239_REVNo3: (reversible) (No3) | 1.0175e-05 prot_O75521 [extracellular] + pmet_HMR_3239_REV [mitochondria] => (2E)-dodecenoyl-CoA [mitochondria] | several | - | - | -
HMR_3298_REVNo2: (reversible) (No2) | 1.0175e-05 prot_O75521 [extracellular] + pmet_HMR_3298_REV [mitochondria] => (2E)-decenoyl-CoA [mitochondria] | several | - | - | -
draw_prot_O75575 | 16.8708 prot_pool [peroxisome] => prot_O75575 [extracellular] | several | - | CRCP [unknown_83] | -
HMR_3813No2: (No2) | pmet_HMR_3813 [cytosol] + 8.05153e-06 prot_O75575 [extracellular] => argininosuccinate [cytosol] | several | - | - | -
HMR_3813_REVNo2: (reversible) (No2) | 8.46883e-05 prot_O75575 [extracellular] + pmet_HMR_3813_REV [cytosol] => arginine [cytosol] + fumarate [cytosol] | several | - | - | -
HMR_3816No1: (No1) | arginine [cytosol] + H2O [cytosol] + 2.45387e-07 prot_P78540 [extracellular] => ornithine [cytosol] + urea [cytosol] | several | - | - | -
HMR_4212No1: (No1) | ornithine [cytosol] + 3.57041e-06 prot_P11926 [extracellular] => CO2 [cytosol] + putrescine [cytosol] | several | - | - | -
HMR_4075No1: (No1) | putrescine [cytosol] + S-adenosylmethioninamine [cytosol] + 0.000146199 prot_P19623 [extracellular] => 5-methylthioadenosine [cytosol] + H+ [cytosol] + spermidine [cytosol] | several | - | - | -
HMR_5384No1: (No1) | 5-methylthioadenosine [cytosol] + Pi [cytosol] + 4.7081e-05 prot_Q13126 [extracellular] => adenine [cytosol] + methylthioribose-1p [cytosol] | several | - | - | -
HMR_5385No1: (No1) | methylthioribose-1p [cytosol] + 8.34168e-08 prot_Q9BV20 [extracellular] => S-methyl-5-thio-D-ribulose-1-phosphate [cytosol] | several | - | - | -
HMR_5386No1: (No1) | S-methyl-5-thio-D-ribulose-1-phosphate [cytosol] + 1.6835e-05 prot_Q96GX9 [extracellular] => 2,3-diketo-5-methylthiopentyl-1-phosphate [cytosol] + H2O [cytosol] | several | - | - | -
HMR_5387No1: (No1) | 2,3-diketo-5-methylthiopentyl-1-phosphate [cytosol] + H2O [cytosol] + 2.80442e-05 prot_Q9UHY7 [extracellular] => 1,2-dihydroxy-5-(methylthio)pent-1-en-3-one [cytosol] + Pi [cytosol] | several | - | - | -
HMR_5388No1: (No1) | 1,2-dihydroxy-5-(methylthio)pent-1-en-3-one [cytosol] + O2 [cytosol] + 2.35405e-05 prot_Q9BV57 [extracellular] => 3-(methylthio)propionic acid [cytosol] + CO [cytosol] + formate [cytosol] | several | - | - | -
HMR_5389No1: (No1) | 1,2-dihydroxy-5-(methylthio)pent-1-en-3-one [cytosol] + O2 [cytosol] + 2.35405e-05 prot_Q9BV57 [extracellular] => 4-methylthio-2-oxobutanoic acid [cytosol] + formate [cytosol] | several | - | - | -
HMR_6941No1: (No1) | H2O [cytosol] + O2 [cytosol] + spermidine [cytosol] + 2.52525e-06 prot_Q16853 [extracellular] => H2O2 [cytosol] + NH3 [cytosol] + spermidine monoaldehyde 1 [cytosol] | several | - | - | -
HMR_6947No1: (No1) | H2O [cytosol] + O2 [cytosol] + spermidine monoaldehyde 1 [cytosol] + 2.52525e-06 prot_Q16853 [extracellular] => H2O2 [cytosol] + NH3 [cytosol] + spermidine dialdehyde [cytosol] | several | - | - | -
HMR_6944No1: (No1) | H2O [cytosol] + O2 [cytosol] + spermidine [cytosol] + 2.52525e-06 prot_Q16853 [extracellular] => H2O2 [cytosol] + NH3 [cytosol] + spermidine monoaldehyde 2 [cytosol] | several | - | - | -
HMR_6950No1: (No1) | H2O [cytosol] + O2 [cytosol] + spermidine monoaldehyde 2 [cytosol] + 2.52525e-06 prot_Q16853 [extracellular] => H2O2 [cytosol] + NH3 [cytosol] + spermidine dialdehyde [cytosol] | several | - | - | -
HMR_6602_REVNo1: (reversible) (No1) | alloxan [cytosol] + urea [cytosol] + 1.32749e-08 prot_P30041 [extracellular] => H2O2 [cytosol] + urate [cytosol] | several | - | - | -
HMR_6602No1: (No1) | H2O2 [cytosol] + urate [cytosol] + 2.90259e-07 prot_P30041 [extracellular] => alloxan [cytosol] + urea [cytosol] | several | - | - | -
HMR_4190No1: (No1) | arginine [cytosol] + H+ [cytosol] + NADPH [cytosol] + O2 [cytosol] + 1.17702e-05 prot_P60323 [extracellular] => H2O [cytosol] + N-(omega)-hydroxyarginine [cytosol] + NADP+ [cytosol] | several | - | - | -
HMR_4190_REVNo1: (reversible) (No1) | H2O [cytosol] + N-(omega)-hydroxyarginine [cytosol] + NADP+ [cytosol] + 6.56685e-06 prot_P60323 [extracellular] => arginine [cytosol] + H+ [cytosol] + NADPH [cytosol] + O2 [cytosol] | several | - | - | -
draw_prot_O75600 | 45.2849 prot_pool [peroxisome] => prot_O75600 [extracellular] | several | - | GCAT [unknown_84] | -
draw_prot_O75608 | 24.6695 prot_pool [peroxisome] => prot_O75608 [extracellular] | several | - | LYPLA1 [unknown_85] | -
HMR_0633No4: (No4) | pmet_HMR_0633 [cytosol] + 1.59642e-07 prot_O75608 [extracellular] => fatty acid-LD-PC pool [cytosol] + sn-glycerol-3-PC [cytosol] | several | - | - | -
HMR_0635No1: (No1) | H2O [cytosol] + sn-glycerol-3-PC [cytosol] + 1.26263e-06 prot_Q9NPB8 [extracellular] => choline [cytosol] + sn-glycerol-3-phosphate [cytosol] | several | - | - | -
HMR_0645No4: (No4) | 1.59642e-07 prot_O75608 [extracellular] + pmet_HMR_0645 [cytosol] => fatty acid-LD-PE pool [cytosol] + sn-glycerol-3-PE [cytosol] | several | - | - | -
HMR_0646No1: (No1) | H2O [cytosol] + sn-glycerol-3-PE [cytosol] + 1.26263e-06 prot_Q9NPB8 [extracellular] => ethanolamine [cytosol] + sn-glycerol-3-phosphate [cytosol] | several | - | - | -
draw_prot_O75643 | 244.505 prot_pool [peroxisome] => prot_O75643 [extracellular] | several | - | SNRNP200 | -
HMR_6916No85: (No85) | pmet_HMR_6916 [mitochondria] + 1.25125e-05 prot_O75643 [extracellular] => ATP [mitochondria] + 4 H+ [mitochondria] + H2O [mitochondria] | several | - | - | -
draw_prot_O75676 | 85.6051 prot_pool [peroxisome] => prot_O75676 [extracellular] | several | - | RPS6KA4 [unknown_86] | -
HMR_9577No194: (No194) | pmet_HMR_9577 [cytosol] + 1.73611 prot_O75676 [extracellular] => ADP [cytosol] + phosphoprotein [cytosol] | several | - | - | -
draw_prot_O75688 | 52.6421 prot_pool [peroxisome] => prot_O75688 [extracellular] | several | - | PPM1B | -
HMR_9578No31: (No31) | pmet_HMR_9578 [cytosol] + 1.63399e-06 prot_O75688 [extracellular] => [protein] [cytosol] + Pi [cytosol] | several | - | - | -
draw_prot_O75694 | 155.198 prot_pool [peroxisome] => prot_O75694 [extracellular] | several | - | NUP155 [unknown_87] | -
HMR_7796No10: (No10) | pmet_HMR_7796 [cytosol] + 7.01459e-10 prot_O75694 [extracellular] => UTP [nucleus] | several | - | - | -
HMR_7796_REVNo10: (reversible) (No10) | 7.01459e-10 prot_O75694 [extracellular] + pmet_HMR_7796_REV [nucleus] => UTP [cytosol] | several | - | - | -
draw_prot_O75716 | 34.6557 prot_pool [peroxisome] => prot_O75716 [extracellular] | several | - | STK16 [unknown_88] | -
HMR_9577No102: (No102) | pmet_HMR_9577 [cytosol] + 5.05051e-06 prot_O75716 [extracellular] => ADP [cytosol] + phosphoprotein [cytosol] | several | - | - | -
draw_prot_O75752 | 39.5114 prot_pool [peroxisome] => prot_O75752 [extracellular] | several | - | B3GALNT1 [unknown_89] | -
HMR_8149No1: (No1) | globotriaosylceramide [Golgi apparatus] + UDP-N-acetyl-D-galactosamine [Golgi apparatus] + 0.245821 prot_O75752 [extracellular] => globoside [Golgi apparatus] + UDP [Golgi apparatus] | several | - | - | -
HMR_8150No1: (No1) | globoside [Golgi apparatus] + UDP-galactose [Golgi apparatus] + 5.46162e-08 prot_Q9Y2C3 [extracellular] => galactosylgloboside [Golgi apparatus] + H+ [Golgi apparatus] + UDP [Golgi apparatus] | several | - | - | -